Chlorocyclohexane and chlorobenzene degradation in Salmonella enteritidis PT4 (strain P125109)
Subsystem of Path2Models BMID000000140322, a genome-scale metabolic model of Salmonella enteritidis PT4 (strain P125109). It holds 9 reactions and 2 genes.
The model assigns no subsystems; reactions are grouped by the KEGG pathway of their KEGG reaction, so a group may be only a fragment of its pathway. Arrows are two-way because the pipeline did not curate directions.

1. 4-carboxymethylenebut-2-en-4-olide lactonohydrolase (MNXR60298_i), EC 3.1.1.45
   H2O + trans-dienelactone ⇌ H(+) + maleylacetate  (intracellular)
   Genes: SEN3762
   KEGG R06838

2. 4-Carboxymethylenebut-2-en-4-olide lactonohydrolase (MNXR10798_i), EC 3.1.1.45
   H2O + 4-carboxylatomethylenebut-2-en-4-olide ⇌ H(+) + maleylacetate  (intracellular)
   Genes: SEN3762
   KEGG R03893

3. Chloroacetic acid halidohydrolase (MNXR9912_i), EC 3.8.1.10, 3.8.1.2, 3.8.1.3, 3.8.1.9
   H(+) + glycolate + Cl(-) ⇌ chloroacetate + H2O  (intracellular)
   Genes: SEN0315
   KEGG R05287

4. 4-carboxymethylenebut-2-en-4-olide lactonohydrolase (MNXR60296_i), EC 3.1.1.45
   H2O + 2,5-dichloro-trans-dienelactone ⇌ H(+) + 2,5-dichloro-4-oxohex-2-enedioate(2-)  (intracellular)
   Genes: SEN3762
   KEGG R06835

5. R05511 (MNXR16163_i), EC 3.1.1.45
   H2O + cis-2-chloro-4-carboxylatomethylenebut-2-en-1,4-olide ⇌ H(+) + 2-chloromaleylacetate  (intracellular)
   Genes: SEN3762
   KEGG R05511

6. Protoanemonin lactonohydrolase (MNXR41907_i), EC 3.1.1.45
   H2O + protoanemonin ⇌ H(+) + cis-Acetylacrylate  (intracellular)
   Genes: SEN3762
   KEGG R05510

7. 2,3,5-trichlorodienelactone lactonohydrolase (MNXR61046_i), EC 3.1.1.45
   H2O + 2,3,5-Trichlorodienelactone ⇌ H(+) + 2,3,5-trichloromaleylacetic acid  (intracellular)
   Genes: SEN3762
   KEGG R09136

8. 2-Chloro-2,5-dihydro-5-oxofuran-2-acetate lyase (decyclizing) (MNXR6760_i), EC 5.5.1.7
   H(+) + 3-chloro-cis,cis-muconate(2-) ⇌ (2-chloro-5-oxo-2,5-dihydro-2-furyl)acetate  (intracellular)
   KEGG R04259

9. R04258 (MNXR15616_i), EC 1.13.11.1
   2 H(+) + 3-chloro-cis,cis-muconate(2-) ⇌ 4-chlorocatechol + dioxygen  (intracellular)
   KEGG R04258

Genes: SEN3762, SEN0315